One subsystem of AGORA2 Citrobacter freundii GTC 09629, a genome-scale metabolic model of Citrobacter freundii GTC 09629, version 2.01: 15 reactions and 21 genes.

1. 4-amino-5-hydroxymethyl-2-methylpyrimidine synthetase
   5-amino-1-(5-phospho-D-ribosyl)imidazole + H2O => 4-Amino-5-hydroxymethyl-2-methylpyrimidine + glycolaldehyde + 0.5 O2 + phosphate  (cytosol)
   Genes: H922_RS05285

2. hydroxymethylpyrimidine kinase (ATP), EC 2.7.1.49
   4-Amino-5-hydroxymethyl-2-methylpyrimidine + ATP => 4-Amino-2-methyl-5-phosphomethylpyrimidine + ADP + H+  (cytosol)
   Genes: H922_RS12570

3. phosphomethylpyrimidine kinase, EC 2.7.4.7
   4-Amino-2-methyl-5-phosphomethylpyrimidine + ATP => 2-Methyl-4-amino-5-hydroxymethylpyrimidine diphosphate + ADP  (cytosol)
   Genes: 1297584.3.2263_18.peg

4. thiamine-phosphate diphosphorylase, EC 2.5.1.3
   2-Methyl-4-amino-5-hydroxymethylpyrimidine diphosphate + 4-Methyl-5-(2-phosphoethyl)-thiazole + H+ => Diphosphate + Thiamin monophosphate  (cytosol)
   Genes: H922_RS05280

5. Thiamin Phosphatase, EC 3.1.3.1, 3.1.3.100, 3.1.3.2
   H2O + Thiamin monophosphate => phosphate + Thiamin  (cytosol)
   Genes: otsB [WP_003034610.1]

6. thiamine kinase, EC 2.7.1.89
   ATP + Thiamin => ADP + H+ + Thiamin monophosphate  (cytosol)
   Genes: WP_003030819.1 or H922_RS07735

7. thiamine-phosphate kinase, EC 2.7.4.16
   ATP + Thiamin monophosphate => ADP + Thiamine diphosphate  (cytosol)
   Genes: WP_003021577.1 or H922_RS19395

8. Thiamine-phosphate diphosphorylase
   2-Methyl-4-amino-5-hydroxymethylpyrimidine diphosphate + 4-Methyl-5-[2-(phosphonooxy)ethyl]-1,3-thiazole-2-carboxylate + 2 H+ <=> CO2 + Diphosphate + Thiamin monophosphate  (cytosol)
   Genes: 1297584.3.3782_5.peg

9. thiaminase, EC 3.5.99.2
   H2O + Thiamin => 4-Amino-5-hydroxymethyl-2-methylpyrimidine + 4-Methyl-5-(2-hydroxyethyl)-thiazole + H+  (cytosol)
   Genes: nagB [WP_003022803.1] or H922_RS18120

10. hydroxyethylthiazole kinase, EC 2.7.1.50
   4-Methyl-5-(2-hydroxyethyl)-thiazole + ATP => 4-Methyl-5-(2-phosphoethyl)-thiazole + ADP + H+  (cytosol)
   Genes: H922_RS12565 or WP_003027330.1

11. 4-amino-2-methyl-5-phosphomethylpyrimidine synthetase
   5-amino-1-(5-phospho-D-ribosyl)imidazole + H2O + NAD+ => 4-Amino-2-methyl-5-phosphomethylpyrimidine + 2 Formate + 3 H+ + NADH  (cytosol)

12. 4-amino-2-methyl-5-phosphomethylpyrimidine synthetase
   5-amino-1-(5-phospho-D-ribosyl)imidazole + S-Adenosyl-L-methionine => 4-Amino-2-methyl-5-phosphomethylpyrimidine + carbon monoxide + 5-Deoxyadenosine + Formate + 2 H+ + L-methionine  (cytosol)
   Genes: 1297584.3.3781_16.peg

13. tRNA uracil 4-sulfurtransferase
   Adenylyl-[ThiS protein] + S-sulfanylcysteine-[IscS protein] + NADPH <=> AMP + HS-[IscS protein] + NADP+ + Thiocarboxy-[ThiS protein]  (cytosol)
   Genes: 1297584.3.880_21.peg

14. Thiazole synthase
   1-deoxy-D-xylulose 5-phosphate + Iminoglycine + Thiocarboxy-[ThiS protein] <=> 2-[(2R,5Z)-2-Carboxy-4-methylthiazol-5(2H)-ylidene]ethyl phosphate + 2 H2O + H+ + [ThiS protein]  (cytosol)
   Genes: 1297584.3.3785.peg

15. thiazole phosphate synthesis
   ATP + L-cysteine + 1-deoxy-D-xylulose 5-phosphate + L-tyrosine => 4-Hydroxy-benzyl alcohol + 4-Methyl-5-(2-phosphoethyl)-thiazole + L-alanine + AMP + CO2 + H2O + H+ + Diphosphate  (cytosol)
   Genes: unknown genes and H922_RS05275 and H922_RS05265 and unknown gene and (thiS [WP_003033088.1] or H922_RS05270)

Genes: H922_RS05285, 1297584.3.3781_16.peg, 1297584.3.3785.peg, H922_RS12565, WP_003027330.1, H922_RS12570, 1297584.3.2263_18.peg, 1297584.3.880_21.peg, otsB, H922_RS05275, H922_RS05265, thiS, H922_RS05270, WP_003030819.1, H922_RS07735, nagB, H922_RS18120, WP_003021577.1, H922_RS19395, H922_RS05280, 1297584.3.3782_5.peg

Subsystem: Thiamine metabolism